AGORA2 Escherichia coli DEC4F: Purine catabolism
Organism: Escherichia coli DEC4F
16 reactions and 21 genes.

1. 5aizc decarboxylase, EC 4.1.1.21
   5-amino-1-(5-phospho-D-ribosyl)imidazole-4-carboxylate + H+ → 5-amino-1-(5-phospho-D-ribosyl)imidazole + CO2  (cytosol)
   Genes: (BC56_RS22680 and BC56_RS22685) or BC56_RS22685 or BC56_RS22680
   MetaNetX MNXR81638

2. 5-Hydroxyisourate amidohydrolase
   5-Hydroxyisourate + H2O ⇌ 5-Hydroxy-2-oxo-4-ureido-2,5-dihydro-1H-imidazole-5-carboxylate + H+  (cytosol)
   Genes: WP_000126564.1 or BC56_RS18690

3. Adenosine Deaminase, EC 3.5.4.4
   Adenosine + H2O + H+ → Inosine + Ammonium  (cytosol)
   Genes: BC56_RS15135 or WP_000567512.1
   Rhea 24411; KEGG R01560; MetaNetX MNXR95432

4. Purine-Nucleoside Phosphorylase (Inosine), EC 2.4.2.1, 2.4.2.15
   Inosine + phosphate ⇌ Hypoxanthine + alpha-D-Ribose 1-phosphate  (cytosol)
   Genes: BC56_RS01800 or WP_000224877.1
   Rhea 27649; KEGG R01863; MetaNetX MNXR103347

5. Purine-Nucleoside Phosphorylase (Deoxyinosine), EC 2.4.2.1, 2.4.2.4
   Deoxyinosine + phosphate ⇌ 2-Deoxy-D-ribose 1-phosphate + Hypoxanthine  (cytosol)
   Genes: BC56_RS01800 or WP_000224877.1
   Rhea 27753; KEGG R02748; MetaNetX MNXR103348

6. Purine-Nucleoside Phosphorylase (Deoxyadenosine), EC 2.4.2.1
   2-deoxyadenosine + phosphate ⇌ 2-Deoxy-D-ribose 1-phosphate + Adenine  (cytosol)
   Genes: BC56_RS01800 or WP_000224877.1
   Rhea 27745; KEGG R02557; MetaNetX MNXR103344

7. Purine-Nucleoside Phosphorylase (Deoxyguanosine), EC 2.4.2.1, 2.4.2.4
   Deoxyguanosine + phosphate ⇌ 2-Deoxy-D-ribose 1-phosphate + Guanine  (cytosol)
   Genes: BC56_RS01800 or WP_000224877.1
   Rhea 27741; KEGG R01969; MetaNetX MNXR103346

8. Guanine Deaminase, EC 3.5.4.3
   Guanine + H2O + H+ → Ammonium + Xanthine  (cytosol)
   Genes: (BC56_RS08805 or WP_000012247.1) or (BC56_RS15135 or WP_000567512.1)
   Rhea 14668; KEGG R01676; MetaNetX MNXR100464

9. Xanthine phosphoribosyltransferase, reversible, EC 2.4.2.22, 2.4.2.8
   Diphosphate + Xanthosine 5-phosphate ⇌ 5-Phospho-alpha-D-ribose 1-diphosphate + Xanthine  (cytosol)
   Genes: BC56_RS01120 or BC56_RS24110 or WP_001291990.1
   MetaNetX MNXR70076

10. Xanthine:NAD+ Oxidoreductase, EC 1.17.1.4
   H2O + NAD+ + Xanthine → H+ + NADH + Urate  (cytosol)
   Genes: BC56_RS23925 or (BC56_RS08880 and BC56_RS08885 and BC56_RS08890)
   MetaNetX MNXR5348

11. Purine-Nucleoside Phosphorylase (Guanosine), EC 2.4.2.1, 2.4.2.15
   Guanosine + phosphate ⇌ Guanine + alpha-D-Ribose 1-phosphate  (cytosol)
   Genes: BC56_RS01800 or WP_000224877.1
   Rhea 13236; KEGG R02147; MetaNetX MNXR103345

12. Purine nucleoside:orthophosphate ribosyltransferase
   Nebularine + phosphate ⇌ Purine + alpha-D-Ribose 1-phosphate  (cytosol)
   Genes: WP_000224877.1

13. adenosine hydrolase, EC 3.2.2.8
   Adenosine + H2O → Adenine + D-ribose  (cytosol)
   Genes: BC56_RS12035 or BC56_RS01580
   MetaNetX MNXR68287

14. 5-Nucleotidase (IMP), EC 3.1.3.5, 3.1.3.99
   H2O + IMP → Inosine + phosphate  (cytosol)
   Genes: BC56_RS22910
   Rhea 27721; KEGG R01126; MetaNetX MNXR102030

15. ureidoglycolate dehydrogenase, EC 1.1.1.154
   NAD+ + (-)-Ureidoglycolate → H+ + NADH + Oxalureate  (cytosol)
   Genes: BC56_RS22710 or BC56_RS22710
   MetaNetX MNXR5296

16. (S)-urdglyc[c]:nad[c]P+ oxidoreductase, EC 1.1.1.154
   NADP+ + (-)-Ureidoglycolate ⇌ H+ + NADPH + Oxalureate  (cytosol)
   Genes: BC56_RS22710 or BC56_RS22710
   MetaNetX MNXR6856

Genes: BC56_RS22680, BC56_RS22685, WP_000126564.1, BC56_RS18690, BC56_RS15135, WP_000567512.1, BC56_RS12035, BC56_RS01580, BC56_RS08805, WP_000012247.1, BC56_RS22910, WP_000224877.1, BC56_RS01800, BC56_RS22710, BC56_RS01120, BC56_RS24110, WP_001291990.1, BC56_RS23925, BC56_RS08880, BC56_RS08885, BC56_RS08890